Glycerophospholipid metabolism in Mus musculus
Subsystem of iMM_madrid (HelikarLab/COMO), a genome-scale metabolic model of Mus musculus. It holds 164 reactions and 115 genes.

1. Acetylcholinesterase, EC 3.1.1.7, 3.1.1.8
   Water + Acetylcholine => Proton + Acetate + Choline  (extracellular space)
   Genes: Ache

2. Choline O-acetyltransferase, EC 2.3.1.6
   Acetyl Coenzyme A + Choline <=> Acetylcholine + Coenzyme A  (nucleus)
   Genes: Chat

3. Diacylglycerol phosphate kinase (homo sapiens)
   Adenosine Triphosphate + Diglyceride => Proton + Adenosine Diphosphate + Phosphatidate  (nucleus)
   Genes: Dgkz or Dgki

4. Glycerol kinase, EC 2.7.1.30
   Adenosine Triphosphate + Glycerol => Proton + Adenosine Diphosphate + Glycerol 3-Phosphate  (mitochondrion)
   Genes: Gk or Gk2

5. Glycerol 3 phosphate dehydrogenase  NAD   mitochondrial, EC 1.1.1.8, 1.1.1.94
   Nicotinamide Adenine Dinucleotide + Glycerol 3-Phosphate => Proton + Nicotinamide Adenine Dinucleotide - Reduced + Dihydroxyacetone Phosphate  (mitochondrion)

6. CDP-Diacylglycerol-Glycerol-3-Phosphate 3-Phosphatidyltransferase
   Cytidine-5'-Diphosphate-Diacylglycerol + Glycerol 3-Phosphate => Proton + Cytidine 5'-Monophosphate + Phosphatidyl Glycerol Phosphate  (mitochondrion)
   Genes: Pgs1

7. Transport of Phosphatidyl Glycerol Phosphate, Mitochondrial
   Water + Phosphatidyl Glycerol Phosphate => Orthophosphate + Phosphatidylglycerol  (mitochondrion)

8. CDP-Diacylglycerol:Phosphatidylglycerol 3-Phosphatidyltransferase
   Cytidine-5'-Diphosphate-Diacylglycerol + Phosphatidylglycerol => Proton + Cytidine 5'-Monophosphate + Cardiolipin  (mitochondrion)
   Genes: Crls1

9. Platelet-activating factor acetylhydrolase
   Water + 1-Alkyl 2-Acteylglycerol 3-Phosphocholine => Proton + Acetate + 1-Alkyl 2-Lysoglycerol 3-Phosphocholine  (extracellular space)
   Genes: Pla2g7

10. Choline phosphatase
   Water + Phosphatidylcholine => Proton + Choline + Phosphatidate  (Golgi apparatus)
   Genes: Pld1

11. Phosphatidylethanolamine N-methyltransferase
   3 S-Adenosyl-L-Methionine + Phosphatidylethanolamine => 3 S-Adenosyl-L-Homocysteine + 3 Proton + Phosphatidylcholine  (endoplasmic reticulum)
   Genes: Pemt

12. Choline phosphatase
   Water + Phosphatidylcholine => Proton + Choline + Phosphatidate  (endoplasmic reticulum)
   Genes: Pld1

13. Phosphatidylserine decarboxylase
   Proton + Phosphatidylserine => Carbon Dioxide + Phosphatidylethanolamine  (mitochondrion)
   Genes: Pisd

14. Phosphatidylethanolamine N-methyltransferase
   3 S-Adenosyl-L-Methionine + Phosphatidylethanolamine => 3 Proton + 3 S-Adenosyl-L-Homocysteine + Phosphatidylcholine  (mitochondrion)
   Genes: Pemt

15. Choline phosphatase
   Water + Phosphatidylcholine => Proton + Phosphatidate + Choline  (mitochondrion)
   Genes: Pld1

16. Phosphatidate cytidylyltransferase
   Proton + Cytidine-5'-Triphosphate + Phosphatidate => Diphosphate + Cytidine-5'-Diphosphate-Diacylglycerol  (mitochondrion)
   Genes: Cds1 or Cds2

17. Diacylglycerol Cholinephosphotransferase
   1,2-Diacyl-Sn-Glycerol (Didodecanoyl, N-C12:0) + Cytidine-5'-Diphosphate-Ethanolamine => Proton + Cytidine 5'-Monophosphate + Phosphatidylethanolamine  (extracellular space)

18. Lipase, Extracellular, Formation of 1-Linoleoylglycerol
   Water + Diglyceride => Proton + R Total + 1-Linoleoylglycerol  (extracellular space)
   Genes: Lpl or Cel

19. Lipase, Extracellular, Formation of 1-Oleoylglycerol
   Water + Diglyceride => Proton + R Total + 1-Oleoylglycerol  (extracellular space)
   Genes: Lpl or Cel

20. Lipase, Extracellular, Formation of 1-Palmitoylglycerol
   Water + Diglyceride => Proton + R Total + 1-Palmitoylglycerol  (extracellular space)
   Genes: Lpl or Cel

21. Lipase, Extracellular, Formation of 1-Stearoylglycerol
   Water + Diglyceride => Proton + R Total + 1-Stearoylglycerol  (extracellular space)
   Genes: Lpl or Cel

22. Lipase, Extracellular, Formation of 1-Linoleoylglycerol
   Water + Diglyceride => Proton + R Total + 1-Arachidonoyl Glycerol  (extracellular space)
   Genes: Lpl or Cel

23. Formation of O-Arachidonoyl Ethanolamine
   Water + 1-Arachidonoyl-Sn-Glycero-3-Phosphoethanolamine => Proton + O-Arachidonoyl Ethanolamine + Phosphatidate  (extracellular space)
   Genes: Pld1 or Pld2

24. Formation of C12:0-Ethanolamide
   Water + 1-Didecanoylglycerophosphoethanolamine (C12:0 Pe) => Phosphatidate + C12:0-Ethanolamide, Didecanoyl Ethanolamide  (extracellular space)
   Genes: Pld1 or Pld2

25. Formation of Dihomo-Gamma-Linolenoyl Ethanolamide
   Water + 1-Dihomo-Linolenoylglycerophosphoethanolamine (20:3, Delta 8, 11, 14) => Phosphatidate + Dihomo-Gamma-Linolenoyl Ethanolamide  (extracellular space)
   Genes: Pld1 or Pld2

26. Formation of Docosahexaenoyl Ethanolamide
   Water + 1-Docosahexenoylglyceroethanolamine (Delta 4, 7, 10, 13, 16, 19), Lpe (22:6) => Phosphatidate + Docosahexaenoyl Ethanolamide  (extracellular space)
   Genes: Pld1 or Pld2

27. Formation of Docosatetraenoyl Ethanolamide (22:4, Delta 7, 10, 13, 16)
   Water + 1-Docosatetraenoyglycerophosphoethanolamine (22:4, Delta 7, 10, 13, 16) => Phosphatidate + Docosatetraenoyl Ethanolamide (22:4, Delta 7, 10, 13, 16)  (extracellular space)
   Genes: Pld1 or Pld2

28. Formation of Heptadecanoyl Thanolamide (C17:0)
   Water + 1-Pentadecanoylglycerophosphoethanolamine (C15:0 Pe) => Phosphatidate + Heptadecanoyl Thanolamide (C17:0)  (extracellular space)
   Genes: Pld1 or Pld2

29. Formation of C16:1-Ethanolamide
   Water + 1-Hexadecenoylglycerophosphoethanolamine (C16:1 Pe, Delta 9) => Phosphatidate + Hexadecenoyl Ethanolamide, C16:1-Ethanolamide (Delta 9)  (extracellular space)
   Genes: Pld1 or Pld2

30. Formation of Oleoyl Ethanolamide
   Water + 1-Oleoylglycerophosphoethanolamine (Delta 9) => Phosphatidate + Oleoyl Ethanolamide  (extracellular space)
   Genes: Pld1 or Pld2

31. Formation of Linoleoyl Ethanolamide
   Water + 1-Linoleoylglycerophosphoethanolamine (Delta 9,12) => Phosphatidate + Linoleoyl Ethanolamide  (extracellular space)
   Genes: Pld1 or Pld2

32. Formation of Pentadecanoyl Thanolamide (C15:0)
   Water + 1-Pentadecanoylglycerophosphoethanolamine (C15:0 Pe) => Phosphatidate + Pentadecanoyl Thanolamide (C15:0)  (extracellular space)
   Genes: Pld1 or Pld2

33. Formation of Palmitoylethanolamide
   Water + 1-Palmitoylglycerophosphoethanolamine => Phosphatidate + Palmitoylethanolamide  (extracellular space)
   Genes: Pld1 or Pld2

34. Formation of Stearoyl Ethanolamide
   Water + 1-Stearoylglycerophosphoethanolamine => Phosphatidate + Stearoyl Ethanolamide  (extracellular space)
   Genes: Pld1 or Pld2

35. Formation of C14:0-Ethanolamide
   Water + 1-Didecanoylglycerophosphoethanolamine (C12:0 Pe) => Phosphatidate + C14:0-Ethanolamide, Tetradecanoyl Ethanolamide  (extracellular space)
   Genes: Pld1 or Pld2

36. Formation of C13:0-Ethanolamide
   Water + 1-Tridecanoylglycerophosphoethanolamine (C13:0 Pe) => Phosphatidate + Tridecanoyl Thanolamide (C13:0)  (extracellular space)
   Genes: Pld1 or Pld2

37. 1-Acylglycerol-3-Phosphate O-Acyltransferase 1 (C18:2)
   Lysophosphatidic Acid + Linoleic Coenzyme A => Coenzyme A + Phosphatidate  (cytosol)

38. Phosphatidate cytidylyltransferase
   Proton + Phosphatidate + Cytidine-5'-Triphosphate => Diphosphate + Cytidine-5'-Diphosphate-Diacylglycerol  (cytosol)
   Genes: Cds1 or Cds2

39. Phosphatidylinositol synthase (Homo sapiens)
   Cytidine-5'-Diphosphate-Diacylglycerol + Myo-Inositol <=> Proton + Cytidine 5'-Monophosphate + 1-Phosphatidyl-1D-Myo-Inositol  (cytosol)
   Genes: Cdipt

40. Phosphatidylinositol 4-kinase
   Adenosine Triphosphate + 1-Phosphatidyl-1D-Myo-Inositol => Adenosine Diphosphate + Proton + 1-Phosphatidyl-1D-Myo-Inositol 4-Phosphate  (cytosol)
   Genes: Pi4kb or Pi4k2a or Pi4ka

41. Phosphatidylinositol 4-phosphate 5-kinase
   Adenosine Triphosphate + 1-Phosphatidyl-1D-Myo-Inositol 4-Phosphate => Adenosine Diphosphate + Proton + Phosphatidylinositol 4,5-Bisphosphate  (cytosol)
   Genes: Pikfyve or Pip4k2b or Pip4k2c or Pip5k1a or Pip5k1c or Pip5k1b or Pip4k2a

42. Formation of 1-Palmitoylglycerophosphoinositol by Phospholipase A2
   Water + 1-Phosphatidyl-1D-Myo-Inositol => Proton + R Total 2 Position + 1-Palmitoylglycerophosphoinositol  (cytosol)
   Genes: Pla2g6 or Pla2g2a or Pla2g3 or Pla2g4a or Pla2g12a or Pla2g5 or Pla2g2f or Pla2g4b or Pla2g4e

43. Formation of 1-Arachidonoylglycerophosphoinositol by Phospholipase A2
   Water + 1-Phosphatidyl-1D-Myo-Inositol => Proton + R Total 2 Position + 1-Arachidonoylglycerophosphoinositol  (cytosol)
   Genes: Pla2g6 or Pla2g2a or Pla2g3 or Pla2g4a or Pla2g12a or Pla2g5 or Pla2g2f or Pla2g4b or Pla2g4e

44. Formation of Myelin Sheath
   1-Phosphatidyl-1D-Myo-Inositol + Phosphatidylcholine + Phosphatidylethanolamine + Cholesterol + Phosphatidylserine + Sulfatide Galactocerebroside + Sphingomyelin => Myelin Sheath  (cytosol)

45. Cardiolipin synthase (homo sapiens)
   Cytidine-5'-Diphosphate-Diacylglycerol + Phosphatidylglycerol => Proton + Cytidine 5'-Monophosphate + Cardiolipin  (cytosol)
   Genes: Crls1

46. Phosphatidyl-CMP: glycerophosphate phosphatidyltransferase
   Cytidine-5'-Diphosphate-Diacylglycerol + Glycerol 3-Phosphate => Proton + Cytidine 5'-Monophosphate + Phosphatidyl Glycerol Phosphate  (cytosol)
   Genes: Pgs1

47. Phosphatidylglycerol phosphate phosphatase (homo sapiens)
   Water + Phosphatidyl Glycerol Phosphate => Orthophosphate + Phosphatidylglycerol  (cytosol)
   Genes: Ptpmt1

48. Lipoprotein Lipase
   Water + Tags-Chylomicron-Pool => 1,2-Diacylglycerol-Chylomicron-Pool + Fatty-Acid-Chylomicron-Pool  (extracellular space)
   Genes: Lpl

49. Triacylglycerol Lipase
   Water + 1,2-Diacylglycerol-Chylomicron-Pool => Fatty-Acid-Chylomicron-Pool + Monoacylglycerol-Chylomicron-Pool  (extracellular space)
   Genes: Lipe or Pnpla3 or Lipg or Aadac or Dagla or Daglb or Pnliprp2 or Lipc or Cel or Pnlip or Pnpla2 or Lipf or Pnliprp1

50. ATP:Glycerone Phosphotransferase
   Adenosine Triphosphate + Glycerone => Proton + Adenosine Diphosphate + Dihydroxyacetone Phosphate  (extracellular space)
   Genes: Tkfc

51. Choline phosphotransferase
   Cytidine-5'-Diphosphatecholine + Diglyceride => Proton + Cytidine 5'-Monophosphate + Phosphatidylcholine  (cytosol)
   Genes: Cept1 or Chpt1

52. Choline phosphatase
   Water + Phosphatidylcholine => Proton + Phosphatidate + Choline  (cytosol)
   Genes: Pld2 or Pld1

53. Choline O-acetyltransferase, EC 2.3.1.6
   Acetyl Coenzyme A + Choline <=> Coenzyme A + Acetylcholine  (cytosol)
   Genes: Chat

54. Acetylcholinesterase
   Water + Acetylcholine => Proton + Acetate + Choline  (cytosol)
   Genes: Ache or Bche

55. Choline kinase, EC 2.7.1.32
   Adenosine Triphosphate + Choline => Adenosine Diphosphate + Proton + Choline Phosphate  (cytosol)
   Genes: Chkb or Chka

56. Choline phosphate phosphatase, EC 3.1.3.75
   Water + Choline Phosphate => Orthophosphate + Choline  (cytosol)
   Genes: Phospho1

57. Phosphatidylserine synthase homo sapiens
   L-Serine + Phosphatidylcholine <=> Choline + Phosphatidylserine  (cytosol)
   Genes: Ptdss1

58. Phosphatidylserine synthase homo sapiens
   L-Serine + Phosphatidylethanolamine <=> Ethanolamine + Phosphatidylserine  (cytosol)
   Genes: Ptdss2

59. Ethanolamine kinase, EC 2.7.1.82
   Adenosine Triphosphate + Ethanolamine => Adenosine Diphosphate + Proton + Ethanolamine Phosphate  (cytosol)
   Genes: Chka or Etnk1 or Etnk2 or Chkb

60. Ethanolamine phosphate phosphatase, EC 3.1.3.75
   Water + Ethanolamine Phosphate => Orthophosphate + Ethanolamine  (cytosol)
   Genes: Phospho1

61. Ethanolamine ammonia-lyase, EC 4.3.1.7
   Ethanolamine => Ammonium + Acetaldehyde  (cytosol)

62. Phosphoethanolamine cytidyltransferase, EC 2.7.7.14
   Proton + Cytidine-5'-Triphosphate + Ethanolamine Phosphate => Diphosphate + Cytidine-5'-Diphosphate-Ethanolamine  (cytosol)
   Genes: Pcyt2

63. Ethanolamine phosphotransferase, EC 2.7.8.1
   Diglyceride + Cytidine-5'-Diphosphate-Ethanolamine => Proton + Cytidine 5'-Monophosphate + Phosphatidylethanolamine  (cytosol)
   Genes: Cept1

64. Formation of 1-Oleoylglycerophosphoethanolamine (Delta 9) by Phospholipase A2
   Water + Phosphatidylethanolamine => Proton + R Total 2 Position + 1-Oleoylglycerophosphoethanolamine (Delta 9)  (cytosol)
   Genes: Pla2g6 or Pla2g2a or Pla2g3 or Pla2g4a or Pla2g12a or Pla2g5 or Pla2g2f or Pla2g4b or Pla2g4e

65. Formation of 1-Palmitoylglycerophosphoethanolamine by Phospholipase A2
   Water + Phosphatidylethanolamine => Proton + R Total 2 Position + 1-Palmitoylglycerophosphoethanolamine  (cytosol)
   Genes: Pla2g6 or Pla2g2a or Pla2g3 or Pla2g4a or Pla2g12a or Pla2g5 or Pla2g2f or Pla2g4b or Pla2g4e

66. Formation of 2-Linoleoylglycerophosphoethanolamine by Phospholipase A2
   Water + Phosphatidylethanolamine => Proton + R Total 2 Position + 2-Linoleoylglycerophosphoethanolamine  (cytosol)
   Genes: Pla2g6 or Pla2g2a or Pla2g3 or Pla2g4a or Pla2g12a or Pla2g5 or Pla2g2f or Pla2g4b or Pla2g4e

67. Formation of 1-Arachidonoyl-Sn-Glycero-3-Phosphoethanolamine by Phospholipase A2
   Water + Phosphatidylethanolamine => Proton + R Total 2 Position + 1-Arachidonoyl-Sn-Glycero-3-Phosphoethanolamine  (cytosol)
   Genes: Pla2g6 or Pla2g2a or Pla2g3 or Pla2g4a or Pla2g12a or Pla2g5 or Pla2g2f or Pla2g4b or Pla2g4e

68. Formation of 1-Eicosatrienoylglycerophosphoethanolamine (Delta 11, 14, 17), Lpe (20:3) by Phospholipase A2
   Water + Phosphatidylethanolamine => Proton + R Total 2 Position + 1-Eicosatrienoylglycerophosphoethanolamine (Delta 11, 14, 17), Lpe (20:3)  (cytosol)
   Genes: Pla2g6 or Pla2g2a or Pla2g3 or Pla2g4a or Pla2g12a or Pla2g5 or Pla2g2f or Pla2g4b or Pla2g4e

69. Formation of 1-Docosahexenoylglyceroethanolamine (Delta 4, 7, 10, 13, 16, 19), Lpe (22:6) by Phospholipase A2
   Water + Phosphatidylethanolamine => Proton + R Total 2 Position + 1-Docosahexenoylglyceroethanolamine (Delta 4, 7, 10, 13, 16, 19), Lpe (22:6)  (cytosol)
   Genes: Pla2g6 or Pla2g2a or Pla2g3 or Pla2g4a or Pla2g12a or Pla2g5 or Pla2g2f or Pla2g4b or Pla2g4e

70. Formation of 1-Docosatetraenoyglycerophosphoethanolamine (22:4, Delta 7, 10, 13, 16) by Phospholipase A2
   Water + Phosphatidylethanolamine => Proton + R Total 2 Position + 1-Docosatetraenoyglycerophosphoethanolamine (22:4, Delta 7, 10, 13, 16)  (cytosol)
   Genes: Pla2g6 or Pla2g2a or Pla2g3 or Pla2g4a or Pla2g12a or Pla2g5 or Pla2g2f or Pla2g4b or Pla2g4e

71. Formation of 1-Dihomo-Linolenoylglycerophosphoethanolamine (20:3, Delta 8, 11, 14) by Phospholipase A2
   Water + Phosphatidylethanolamine => Proton + R Total 2 Position + 1-Dihomo-Linolenoylglycerophosphoethanolamine (20:3, Delta 8, 11, 14)  (cytosol)
   Genes: Pla2g6 or Pla2g2a or Pla2g3 or Pla2g4a or Pla2g12a or Pla2g5 or Pla2g2f or Pla2g4b or Pla2g4e

72. Formation of 1-Didecanoylglycerophosphoethanolamine (C12:0 Pe) by Phospholipase A2
   Water + Phosphatidylethanolamine => Proton + R Total 2 Position + 1-Didecanoylglycerophosphoethanolamine (C12:0 Pe)  (cytosol)
   Genes: Pla2g6 or Pla2g2a or Pla2g3 or Pla2g4a or Pla2g12a or Pla2g5 or Pla2g2f or Pla2g4b or Pla2g4e

73. Formation of 1-Myristoylglycerophosphoethanolamine (C14:0 Pe) by Phospholipase A2
   Water + Phosphatidylethanolamine => Proton + R Total 2 Position + 1-Myristoylglycerophosphoethanolamine (C14:0 Pe)  (cytosol)
   Genes: Pla2g6 or Pla2g2a or Pla2g3 or Pla2g4a or Pla2g12a or Pla2g5 or Pla2g2f or Pla2g4b or Pla2g4e

74. Formation of 1-Hexadecenoylglycerophosphoethanolamine (C16:1 Pe, Delta 9) by Phospholipase A2
   Water + Phosphatidylethanolamine => Proton + R Total 2 Position + 1-Hexadecenoylglycerophosphoethanolamine (C16:1 Pe, Delta 9)  (cytosol)
   Genes: Pla2g6 or Pla2g2a or Pla2g3 or Pla2g4a or Pla2g12a or Pla2g5 or Pla2g2f or Pla2g4b or Pla2g4e

75. Formation of 1-Tridecanoylglycerophosphoethanolamine (C13:0 Pe) by Phospholipase A2
   Water + Phosphatidylethanolamine => Proton + R Total 2 Position + 1-Tridecanoylglycerophosphoethanolamine (C13:0 Pe)  (cytosol)
   Genes: Pla2g6 or Pla2g2a or Pla2g3 or Pla2g4a or Pla2g12a or Pla2g5 or Pla2g2f or Pla2g4b or Pla2g4e

76. Formation of 1-Pentadecanoylglycerophosphoethanolamine (C15:0 Pe) by Phospholipase A2
   Water + Phosphatidylethanolamine => Proton + R Total 2 Position + 1-Pentadecanoylglycerophosphoethanolamine (C15:0 Pe)  (cytosol)
   Genes: Pla2g6 or Pla2g2a or Pla2g3 or Pla2g4a or Pla2g12a or Pla2g5 or Pla2g2f or Pla2g4b or Pla2g4e

77. Formation of 1-Heptadecanoylglycerophosphoethanolamine (C17:0 Pe) by Phospholipase A2
   Water + Phosphatidylethanolamine => Proton + R Total 2 Position + 1-Heptadecanoylglycerophosphoethanolamine (C17:0 Pe)  (cytosol)
   Genes: Pla2g6 or Pla2g2a or Pla2g3 or Pla2g4a or Pla2g12a or Pla2g5 or Pla2g2f or Pla2g4b or Pla2g4e

78. Formation of 1-Linoleoylglycerophosphoethanolamine (Delta 9, 12) by Phospholipase A2
   Water + Phosphatidylethanolamine => Proton + R Total 2 Position + 1-Linoleoylglycerophosphoethanolamine (Delta 9,12)  (cytosol)
   Genes: Pla2g6 or Pla2g2a or Pla2g3 or Pla2g4a or Pla2g12a or Pla2g5 or Pla2g2f or Pla2g4b or Pla2g4e

79. Phospholipase D
   Water + Phosphatidylethanolamine => Proton + Ethanolamine + Phosphatidate-Ld-Pe-Pool  (cytosol)
   Genes: Pld1 or Pld3 or Pld2 or Pld4

80. Phosphatidate Phosphatase
   Water + Phosphatidate-Ld-Pe-Pool => Orthophosphate + 1,2-Diacylglycerol-Ld-Pe-Pool  (cytosol)
   Genes: Plpp1 or Lpin2 or Plppr2 or Plppr4 or Plppr3 or Lpin3 or Lpin1 or Plpp2 or Plpp5 or Plpp3 or Plpp4

81. Ethanolaminephosphotransferase
   Cytidine-5'-Diphosphate-Ethanolamine + 1,2-Diacylglycerol-Ld-Pe-Pool => Proton + Cytidine 5'-Monophosphate + Phosphatidylethanolamine  (cytosol)
   Genes: Cept1 or Selenoi

82. S-Adenosyl-L-Methionine:Phosphatidylethanolamine N-Methyltransferase
   S-Adenosyl-L-Methionine + Phosphatidylethanolamine => 2 Proton + S-Adenosyl-L-Homocysteine + Pe-Nme-Ld-Pool  (cytosol)
   Genes: Pemt

83. S-Adenosyl-L-Methionine:Phosphatidyl-N-Methylethanolamine N-Methyltransferase
   S-Adenosyl-L-Methionine + Pe-Nme-Ld-Pool => Proton + S-Adenosyl-L-Homocysteine + Phosphatidyl-N-Dimethylethanolamine  (cytosol)
   Genes: Pemt

84. S-Adenosyl-L-Methionine:Phosphatidyl-N-Dimethylethanolamine N-Methyltransferase
   S-Adenosyl-L-Methionine + Phosphatidyl-N-Dimethylethanolamine => S-Adenosyl-L-Homocysteine + Phosphatidylcholine  (cytosol)
   Genes: Pemt

85. S-Adenosyl-L-methionine:ethanolamine-phosphate N-methyltransferase Glycerophospholipid metabolism EC:2.1.1.103
   S-Adenosyl-L-Methionine + Ethanolamine Phosphate <=> Proton + S-Adenosyl-L-Homocysteine + N-Methylethanolaminium Phosphate  (cytosol)

86. Phospholipase A2
   Water + Phosphatidylcholine => Proton + R Total 2 Position + 1-Acyl-Sn-Glycero-3-Phosphocholine  (cytosol)
   Genes: Pla2g6 or Pla2g2a or Pla2g3 or Pla2g4a or Pla2g12a or Pla2g5 or Pla2g2f or Pla2g4b or Pla2g4e

87. Lysophospholipase
   Water + 1-Acyl-Sn-Glycero-3-Phosphocholine => Proton + R Total + Glycerophosphocholine  (cytosol)
   Genes: Pla2g4a or 12735

88. Glycerophosphocholine Phosphodiesterase
   Water + Glycerophosphocholine => Proton + Choline + Glycerol 2-Phosphate  (cytosol)
   Genes: Gpcpd1

89. Glycerophosphodiester phosphodiesterase (Glycerophosphocholine), EC 3.1.4.2, 3.1.4.46
   Water + Glycerophosphocholine => Proton + Choline + Glycerol 3-Phosphate  (cytosol)

90. Glycerol 3 phosphate dehydrogenase  NAD, EC 1.1.1.8, 1.1.1.94
   Proton + Nicotinamide Adenine Dinucleotide - Reduced + Dihydroxyacetone Phosphate <=> Nicotinamide Adenine Dinucleotide + Glycerol 3-Phosphate  (cytosol)
   Genes: Gpd1

91. Glycerol-3-phosphate dehydrogenase (FAD), EC 1.1.5.3, 1.1.99.5
   Flavin Adenine Dinucleotide Oxidized + Glycerol 3-Phosphate => Flavin Adenine Dinucleotide Reduced + Dihydroxyacetone Phosphate  (cytosol)
   Genes: Gpd2

92. Glycerol-3-phosphate dehydrogenase (NADP), EC 1.1.1.94
   Proton + Nicotinamide Adenine Dinucleotide Phosphate - Reduced + Dihydroxyacetone Phosphate => Nicotinamide Adenine Dinucleotide Phosphate + Glycerol 3-Phosphate  (cytosol)
   Genes: Gpd1

93. Sn-Glycero-3-Phosphocholine Cholinephosphohydrolase
   Water + Glycerophosphocholine => Proton + Choline Phosphate + Glycerol  (cytosol)
   Genes: Enpp6

94. Choline phosphate cytididyltransferase, EC 2.7.7.15
   Proton + Cytidine-5'-Triphosphate + Choline Phosphate => Diphosphate + Cytidine-5'-Diphosphatecholine  (cytosol)
   Genes: Pcyt1a or Pcyt1b

95. Diacylglycerol Cholinephosphotransferase
   Cytidine-5'-Diphosphatecholine + 1,2-Diacylglycerol-Ld-Pc-Pool => Proton + Cytidine 5'-Monophosphate + Phosphatidylcholine  (cytosol)
   Genes: Chpt1 or Cept1

96. Sphingomyelin Synthase, Formation of Sm (D18:1/14:0)
   Phosphatidylcholine + N-Acylsphingosine => Diglyceride + Sm (D18:1/14:0), Sphingomyelin  (cytosol)
   Genes: Sgms1 or Sgms2

97. Diacylglycerol phosphate kinase (homo sapiens)
   Adenosine Triphosphate + Diglyceride => Adenosine Diphosphate + Proton + Phosphatidate  (cytosol)
   Genes: Dgki or Dgkb or Dgkz or Dgkh or Dgkg or Dgkd or Dgka or Dgke or Dgkq

98. Sphingomyelin Synthase, Formation of Sm (D18:1/21:0)
   Phosphatidylcholine + N-Acylsphingosine => Diglyceride + Sm (D18:1/21:0), Sphingomyelin  (cytosol)
   Genes: Sgms1 or Sgms2

99. Sphingomyelin Synthase, Formation of Sm (D18:1/22:1)
   Phosphatidylcholine + N-Acylsphingosine => Diglyceride + Sm (D18:1/22:1), Sphingomyelin  (cytosol)
   Genes: Sgms1 or Sgms2

100. Sphingomyelin Synthase, Formation of Sm (D18:1/22:0)
   Phosphatidylcholine + N-Acylsphingosine => Diglyceride + Sm (D18:1/22:0), Sphingomyelin  (cytosol)
   Genes: Sgms1 or Sgms2

101. Sphingomyelin Synthase, Formation of Sm (D18:1/23:0)
   Phosphatidylcholine + N-Acylsphingosine => Diglyceride + Sm (D18:1/23:0), Sphingomyelin  (cytosol)
   Genes: Sgms1 or Sgms2

102. Sphingomyelin Synthase, Formation of Sm (D18:0/24:1)
   Phosphatidylcholine + N-Acylsphingosine => Diglyceride + Sm (D18:0/24:1), Sphingomyelin  (cytosol)
   Genes: Sgms1 or Sgms2

103. Sphingomyelin Synthase, Formation of Sm (D18:0/24:0)
   Phosphatidylcholine + N-Acylsphingosine => Diglyceride + Sm (D18:0/24:0), Sphingomyelin  (cytosol)
   Genes: Sgms1 or Sgms2

104. Sphingomyelin Synthase, Formation of Sm (D18:0/24:0)
   Phosphatidylcholine + N-Acylsphingosine => Diglyceride + Sm (D18:0/25:0), Sphingomyelin  (cytosol)
   Genes: Sgms1 or Sgms2

105. Sphingomyelin Synthase, Formation of Sm (D18:1/15:0)
   Phosphatidylcholine + N-Acylsphingosine => Diglyceride + Sm (D18:1/15:0), Sphingomyelin  (cytosol)
   Genes: Sgms1 or Sgms2

106. Sphingomyelin Synthase, Formation of Sm (D18:1/16:1)
   Phosphatidylcholine + N-Acylsphingosine => Diglyceride + Sm (D18:1/16:1), Sphingomyelin  (cytosol)
   Genes: Sgms1 or Sgms2

107. Sphingomyelin Synthase, Formation of Sm (D18:1/16:0)
   Phosphatidylcholine + N-Acylsphingosine => Diglyceride + Sm (D18:1/16:0), Sphingomyelin  (cytosol)
   Genes: Sgms1 or Sgms2

108. Sphingomyelin Synthase, Formation of Sm (D18:1/17:0)
   Phosphatidylcholine + N-Acylsphingosine => Diglyceride + Sm (D18:1/17:0), Sphingomyelin  (cytosol)
   Genes: Sgms1 or Sgms2

109. Sphingomyelin Synthase, Formation of Sm (D18:1/18:0)
   Phosphatidylcholine + N-Acylsphingosine => Diglyceride + Sm (D18:1/18:0), Sphingomyelin  (cytosol)
   Genes: Sgms1 or Sgms2

110. Sphingomyelin Synthase, Formation of Sm (D18:1/18:1)
   Phosphatidylcholine + N-Acylsphingosine => Diglyceride + Sm (D18:1/18:1), Sphingomyelin  (cytosol)
   Genes: Sgms1 or Sgms2

111. Sphingomyelin Synthase, Formation of Sm (D18:1/20:1)
   Phosphatidylcholine + N-Acylsphingosine => Diglyceride + Sm (D18:1/20:1), Sphingomyelin  (cytosol)
   Genes: Sgms1 or Sgms2

112. Sphingomyelin Synthase, Formation of Sm (D18:1/20:0)
   Phosphatidylcholine + N-Acylsphingosine => Diglyceride + Sm (D18:1/20:0), Sphingomyelin  (cytosol)
   Genes: Sgms1 or Sgms2

113. Formation of 1-Myristoylglycerophosphocholine by Phospholipase A2
   Water + Phosphatidylcholine => Proton + R Total 2 Position + 1-Myristoylglycerophosphocholine  (cytosol)
   Genes: Pla2g6 or Pla2g2a or Pla2g3 or Pla2g4a or Pla2g12a or Pla2g5 or Pla2g2f or Pla2g4b or Pla2g4e

114. Formation of 1-Oleoylglycerophosphocholine (Delta 9) by Phospholipase A2
   Water + Phosphatidylcholine => Proton + R Total 2 Position + 1-Oleoylglycerophosphocholine (Delta 9)  (cytosol)
   Genes: Pla2g6 or Pla2g2a or Pla2g3 or Pla2g4a or Pla2g12a or Pla2g5 or Pla2g2f or Pla2g4b or Pla2g4e

115. Formation of 1-Palmitoleoylglycerophosphocholine (Delta 9) by Phospholipase A2
   Water + Phosphatidylcholine => Proton + R Total 2 Position + 1-Palmitoleoylglycerophosphocholine (Delta 9)  (cytosol)
   Genes: Pla2g6 or Pla2g2a or Pla2g3 or Pla2g4a or Pla2g12a or Pla2g5 or Pla2g2f or Pla2g4b or Pla2g4e

116. Formation of 1-Palmitoylglycerophosphocholine by Phospholipase A2
   Water + Phosphatidylcholine => Proton + R Total 2 Position + 1-Palmitoylglycerophosphocholine  (cytosol)
   Genes: Pla2g6 or Pla2g2a or Pla2g3 or Pla2g4a or Pla2g12a or Pla2g5 or Pla2g2f or Pla2g4b or Pla2g4e

117. Formation of 1-Stearoylglycerophosphocholine by Phospholipase A2
   Water + Phosphatidylcholine => Proton + R Total 2 Position + 1-Stearoylglycerophosphocholine  (cytosol)
   Genes: Pla2g6 or Pla2g2a or Pla2g3 or Pla2g4a or Pla2g12a or Pla2g5 or Pla2g2f or Pla2g4b or Pla2g4e

118. Formation of 2-Linoleoylglycerophosphocholine by Phospholipase A2
   Water + Phosphatidylcholine => Proton + R Total 2 Position + 2-Linoleoylglycerophosphocholine  (cytosol)
   Genes: Pla2g6 or Pla2g2a or Pla2g3 or Pla2g4a or Pla2g12a or Pla2g5 or Pla2g2f or Pla2g4b or Pla2g4e

119. Formation of 2-Oleoylglycerophosphocholine by Phospholipase A2
   Water + Phosphatidylcholine => Proton + R Total 2 Position + 2-Oleoylglycerophosphocholine  (cytosol)
   Genes: Pla2g6 or Pla2g2a or Pla2g3 or Pla2g4a or Pla2g12a or Pla2g5 or Pla2g2f or Pla2g4b or Pla2g4e

120. Formation of 2-Palmitoylglycerophosphocholine by Phospholipase A2
   Water + Phosphatidylcholine => Proton + R Total 2 Position + 2-Palmitoylglycerophosphocholine  (cytosol)
   Genes: Pla2g6 or Pla2g2a or Pla2g3 or Pla2g4a or Pla2g12a or Pla2g5 or Pla2g2f or Pla2g4b or Pla2g4e

121. Formation of 2-Stearoylglycerophosphocholine by Phospholipase A2
   Water + Phosphatidylcholine => Proton + R Total 2 Position + 2-Stearoylglycerophosphocholine  (cytosol)
   Genes: Pla2g6 or Pla2g2a or Pla2g3 or Pla2g4a or Pla2g12a or Pla2g5 or Pla2g2f or Pla2g4b or Pla2g4e

122. Formation of 1-Pentadecanoylglycerophosphocholine, Sn1-Lpc (15:0) by Phospholipase A2
   Water + Phosphatidylcholine => Proton + R Total 2 Position + 1-Pentadecanoylglycerophosphocholine, Sn1-Lpc (15:0)  (cytosol)
   Genes: Pla2g6 or Pla2g2a or Pla2g3 or Pla2g4a or Pla2g12a or Pla2g5 or Pla2g2f or Pla2g4b or Pla2g4e

123. Formation of 1-Arachidonoyl-Glycero-3-Phosphocholine by Phospholipase A2
   Water + Phosphatidylcholine => Proton + R Total 2 Position + 1-Arachidonoyl-Glycero-3-Phosphocholine  (cytosol)
   Genes: Pla2g6 or Pla2g2a or Pla2g3 or Pla2g4a or Pla2g12a or Pla2g5 or Pla2g2f or Pla2g4b or Pla2g4e

124. Formation of 1-Octadeca-Trienoylglycerophosphocholine, Sn1-Lpc (18:3, Delta 9, 12, 15) by Phospholipase A2
   Water + Phosphatidylcholine => Proton + R Total 2 Position + 1-Octadeca-Trienoylglycerophosphocholine, Sn1-Lpc (18:3, Delta 9, 12, 15)  (cytosol)
   Genes: Pla2g6 or Pla2g2a or Pla2g3 or Pla2g4a or Pla2g12a or Pla2g5 or Pla2g2f or Pla2g4b or Pla2g4e

125. Formation of 1-Octadeca-Trienoylglycerophosphocholine, Sn1-Lpc (18:3, Delta 6, 9, 12) by Phospholipase A2
   Water + Phosphatidylcholine => Proton + R Total 2 Position + 1-Octadeca-Trienoylglycerophosphocholine, Sn1-Lpc (18:3, Delta 6, 9, 12)  (cytosol)
   Genes: Pla2g6 or Pla2g2a or Pla2g3 or Pla2g4a or Pla2g12a or Pla2g5 or Pla2g2f or Pla2g4b or Pla2g4e

126. Formation of 1-NoNADecanoylglycerophosphocholine, Sn1-Lpc (19:0) by Phospholipase A2
   Water + Phosphatidylcholine => Proton + R Total 2 Position + 1-Nonadecanoylglycerophosphocholine, Sn1-Lpc (19:0)  (cytosol)
   Genes: Pla2g6 or Pla2g2a or Pla2g3 or Pla2g4a or Pla2g12a or Pla2g5 or Pla2g2f or Pla2g4b or Pla2g4e

127. Formation of 1-Eicosenoylglycerophosphocholine (Delta 11) , Sn1-Lpc (20:1) by Phospholipase A2
   Water + Phosphatidylcholine => Proton + R Total 2 Position + 1-Eicosenoylglycerophosphocholine (Delta 11) ,Sn1-Lpc (20:1)  (cytosol)
   Genes: Pla2g6 or Pla2g2a or Pla2g3 or Pla2g4a or Pla2g12a or Pla2g5 or Pla2g2f or Pla2g4b or Pla2g4e

128. Formation of 1-Eicosatetraenoylglycerophosphocholine (Delta 8, 11, 14, 17), Sn1-Lpc (20:4) by Phospholipase A2
   Water + Phosphatidylcholine => Proton + R Total 2 Position + 1-Eicosatetraenoylglycerophosphocholine (Delta 8, 11, 14, 17), Sn1-Lpc (20:4)  (cytosol)
   Genes: Pla2g6 or Pla2g2a or Pla2g3 or Pla2g4a or Pla2g12a or Pla2g5 or Pla2g2f or Pla2g4b or Pla2g4e

129. Formation of 1-Eicosapentenoylglycerophosphocholine (Delta 5, 8, 11, 14, 17), Sn1-Lpc (20:5) by Phospholipase A2
   Water + Phosphatidylcholine => Proton + R Total 2 Position + 1-Eicosapentenoylglycerophosphocholine (Delta 5, 8, 11, 14, 17), Sn1-Lpc (20:5)  (cytosol)
   Genes: Pla2g6 or Pla2g2a or Pla2g3 or Pla2g4a or Pla2g12a or Pla2g5 or Pla2g2f or Pla2g4b or Pla2g4e

130. Formation of 1-Docosatetraenoylglycerophosphocholine (Delta 7, 10, 13, 16), Sn1-Lpc (22:4) by Phospholipase A2
   Water + Phosphatidylcholine => Proton + R Total 2 Position + 1-Docosatetraenoylglycerophosphocholine (Delta 7, 10, 13, 16), Sn1-Lpc (22:4)  (cytosol)
   Genes: Pla2g6 or Pla2g2a or Pla2g3 or Pla2g4a or Pla2g12a or Pla2g5 or Pla2g2f or Pla2g4b or Pla2g4e

131. Formation of 1-Docosapentenoylglycerophosphocholine (Delta 7, 10, 13, 16, 19), Sn1-Lpc (22:5)-W3 by Phospholipase A2
   Water + Phosphatidylcholine => Proton + R Total 2 Position + 1-Docosapentenoylglycerophosphocholine (Delta 7, 10, 13, 16, 19), Sn1-Lpc (22:5)-W3  (cytosol)
   Genes: Pla2g6 or Pla2g2a or Pla2g3 or Pla2g4a or Pla2g12a or Pla2g5 or Pla2g2f or Pla2g4b or Pla2g4e

132. Formation of 1-Docosapentenoylglycerophosphocholine (Delta 4, 7, 10, 13, 16), Sn1-Lpc (22:5)-W6 by Phospholipase A2
   Water + Phosphatidylcholine => Proton + R Total 2 Position + 1-Docosapentenoylglycerophosphocholine (Delta 4, 7, 10, 13, 16), Sn1-Lpc (22:5)-W6  (cytosol)
   Genes: Pla2g6 or Pla2g2a or Pla2g3 or Pla2g4a or Pla2g12a or Pla2g5 or Pla2g2f or Pla2g4b or Pla2g4e

133. Formation of 1-Docosahexenoylglycerophosphocholine (Delta 4, 7, 10, 13, 16, 19), Sn1-Lpc (22:6) by Phospholipase A2
   Water + Phosphatidylcholine => Proton + R Total 2 Position + 1-Docosahexenoylglycerophosphocholine (Delta 4, 7, 10, 13, 16, 19), Sn1-Lpc (22:6)  (cytosol)
   Genes: Pla2g6 or Pla2g2a or Pla2g3 or Pla2g4a or Pla2g12a or Pla2g5 or Pla2g2f or Pla2g4b or Pla2g4e

134. Formation of 1-Dihomo-Linolenoylglycerophosphocholine (20:3, Delta 8, 11, 14), Lysopc A C20:3 by Phospholipase A2
   Water + Phosphatidylcholine => Proton + R Total 2 Position + 1-Dihomo-Linolenoylglycerophosphocholine (20:3, Delta 8, 11, 14), Lysopc A C20:3  (cytosol)
   Genes: Pla2g6 or Pla2g2a or Pla2g3 or Pla2g4a or Pla2g12a or Pla2g5 or Pla2g2f or Pla2g4b or Pla2g4e

135. Formation of 1-Lignocericylglycerophosphocholine (24:0), Lysopc A C24 by Phospholipase A2
   Water + Phosphatidylcholine => Proton + R Total 2 Position + 1-Lignocericylglycerophosphocholine (24:0), Lysopc A C24  (cytosol)
   Genes: Pla2g6 or Pla2g2a or Pla2g3 or Pla2g4a or Pla2g12a or Pla2g5 or Pla2g2f or Pla2g4b or Pla2g4e

136. Formation of Lysopc A C26:1 (Delta 5) by Phospholipase A2
   Water + Phosphatidylcholine => Proton + R Total 2 Position + Lysopc A C26:1 (Delta 5)  (cytosol)
   Genes: Pla2g6 or Pla2g2a or Pla2g3 or Pla2g4a or Pla2g12a or Pla2g5 or Pla2g2f or Pla2g4b or Pla2g4e

137. Formation of Lysopc A C28:1 (Delta 5) by Phospholipase A2
   Water + Phosphatidylcholine => Proton + R Total 2 Position + Lysopc A C28:1 (Delta 5)  (cytosol)
   Genes: Pla2g6 or Pla2g2a or Pla2g3 or Pla2g4a or Pla2g12a or Pla2g5 or Pla2g2f or Pla2g4b or Pla2g4e

138. Formation of Lysopc A C28:0 by Phospholipase A2
   Water + Phosphatidylcholine => Proton + R Total 2 Position + Lysopc A C28:0  (cytosol)
   Genes: Pla2g6 or Pla2g2a or Pla2g3 or Pla2g4a or Pla2g12a or Pla2g5 or Pla2g2f or Pla2g4b or Pla2g4e

139. Formation of 1-Docosahexaenoylglycerophosphocholine by Phospholipase A2
   Water + Phosphatidylcholine => Proton + R Total 2 Position + 1-Docosahexaenoylglycerophosphocholine  (cytosol)
   Genes: Pla2g6 or Pla2g2a or Pla2g3 or Pla2g4a or Pla2g12a or Pla2g5 or Pla2g2f or Pla2g4b or Pla2g4e

140. Formation of 1-Eicosadienoylglycerophosphocholine (Delta 11, 14) by Phospholipase A2
   Water + Phosphatidylcholine => Proton + R Total 2 Position + 1-Eicosadienoylglycerophosphocholine (Delta 11,14)  (cytosol)
   Genes: Pla2g6 or Pla2g2a or Pla2g3 or Pla2g4a or Pla2g12a or Pla2g5 or Pla2g2f or Pla2g4b or Pla2g4e

141. Formation of 1-Eicosatrienoylglycerophosphocholine (Delta 11, 14, 17) by Phospholipase A2
   Water + Phosphatidylcholine => Proton + R Total 2 Position + 1-Eicosatrienoylglycerophosphocholine (Delta 11, 14, 17)  (cytosol)
   Genes: Pla2g6 or Pla2g2a or Pla2g3 or Pla2g4a or Pla2g12a or Pla2g5 or Pla2g2f or Pla2g4b or Pla2g4e

142. Formation of 1-Heptadecanoylglycerophosphocholine by Phospholipase A2
   Water + Phosphatidylcholine => Proton + R Total 2 Position + 1-Heptadecanoylglycerophosphocholine  (cytosol)
   Genes: Pla2g6 or Pla2g2a or Pla2g3 or Pla2g4a or Pla2g12a or Pla2g5 or Pla2g2f or Pla2g4b or Pla2g4e

143. Formation of 1-Linoleoylglycerophosphocholine (Delta 9, 12) by Phospholipase A2
   Water + Phosphatidylcholine => Proton + R Total 2 Position + 1-Linoleoylglycerophosphocholine (Delta 9,12)  (cytosol)
   Genes: Pla2g6 or Pla2g2a or Pla2g3 or Pla2g4a or Pla2g12a or Pla2g5 or Pla2g2f or Pla2g4b or Pla2g4e

144. Phospholipase D
   Water + Phosphatidylcholine => Proton + Choline + Phosphatidate-Ld-Pc-Pool  (cytosol)
   Genes: Pld1 or Pld3 or Pld2 or Pld4 or Pld6

145. Phosphatidate Phosphatase
   Water + Phosphatidate-Ld-Pc-Pool => Orthophosphate + 1,2-Diacylglycerol-Ld-Pc-Pool  (cytosol)
   Genes: Plpp1 or Lpin2 or Plppr2 or Plppr4 or Plppr3 or Lpin3 or Lpin1 or Plpp2 or Plpp5 or Plpp3 or Plpp4

146. Phosphatidylcholine:Sterol O-Acyltransferase
   Phosphatidylcholine + Cholesterol => 1-Acyl-Sn-Glycero-3-Phosphocholine + Cholesterol Ester  (cytosol)
   Genes: Lcat

147. Alcohol dehydrogenase  glycerol  NADP, EC 1.1.1.2, 1.1.1.21, 1.1.1.372, 1.1.1.72
   Nicotinamide Adenine Dinucleotide Phosphate + Glycerol => Proton + Nicotinamide Adenine Dinucleotide Phosphate - Reduced + D-Glyceraldehyde  (cytosol)
   Genes: Akr1b1 or Akr1a1

148. Glycerol kinase, EC 2.7.1.30
   Adenosine Triphosphate + Glycerol => Adenosine Diphosphate + Proton + Glycerol 3-Phosphate  (cytosol)
   Genes: Gk or Gk2

149. Ethanolamine-phosphate phospho-lyase (deaminating) EC:4.2.3.2
   Water + Ethanolamine Phosphate => Ammonium + Orthophosphate + Acetaldehyde  (cytosol)
   Genes: Etnppl

150. Phospholipase D
   Water + Phosphatidylserine => Proton + Phosphatidate + L-Serine  (cytosol)
   Genes: Pld2

151. Psdm Hsc
   Proton + Phosphatidylserine => Carbon Dioxide + Phosphatidylethanolamine  (cytosol)

152. Platelet-activating factor acetylhydrolase
   Water + 1-Alkyl 2-Acteylglycerol 3-Phosphocholine => Proton + Acetate + 1-Alkyl 2-Lysoglycerol 3-Phosphocholine  (cytosol)
   Genes: Pafah2 or (Pafah1b2 and Pafah1b3) or (Pafah1b2 and Pafah1b3 and Pafah1b1)

153. Alkyl glycerol phosphocholine acetyl transferase
   Acetyl Coenzyme A + 1-Alkyl 2-Lysoglycerol 3-Phosphocholine => Coenzyme A + 1-Alkyl 2-Acteylglycerol 3-Phosphocholine  (cytosol)

154. Phospholipase A2
   Water + Phosphatidylcholine => Proton + 1-Acyl-Sn-Glycero-3-Phosphocholine + R Total 2 Position  (extracellular space)
   Genes: Pla2g5 or Pla2g1b or Pla2g12a or Pla2g2f or Pla2g2d or Pla2g2a or Pla2g10 or Pla2g2e

155. Formation of IDL
   4 Cholesterol + 4 Triglyceride + 0.5 ApoB100 + 0.5 ApoE => Intermediate Density Lipoprotein  (extracellular space)

156. Degradation of IDL
   4 Water + Intermediate Density Lipoprotein => 4 Cholesterol + 4 R Total + 4 R Total 2 Position + 4 R Total 3 Position + 4 Glycerol + 0.5 ApoB100 + 0.5 ApoE  (extracellular space)

157. Formation of LDL
   5 Cholesterol + 2 Phosphatidylcholine + Triglyceride + 2 ApoB100 => Low Density Lipoprotein  (extracellular space)

158. Degradation of LDL
   Water + Low Density Lipoprotein => 5 Cholesterol + 2 Phosphatidylcholine + R Total + R Total 2 Position + R Total 3 Position + Glycerol + 2 ApoB100  (extracellular space)

159. Formation of HDL
   2 Cholesterol + 2 Phosphatidylcholine + Triglyceride + Apoa1 + ApoE + ApoC1 + ApoC2 + ApoC3 => High Density Lipoprotein  (extracellular space)

160. Degradation of HDL
   Water + High Density Lipoprotein => 2 Cholesterol + 2 Phosphatidylcholine + R Total + R Total 2 Position + R Total 3 Position + Glycerol + Apoa1 + ApoE + ApoC1 + ApoC2 + ApoC3  (extracellular space)

161. 1-Acylglycerol-3-Phosphate O-Acyltransferase
   1-Acylglycerol-3P-Ld-Sm-Pool + Acyl Coenzyme A-Ld-Sm-Pool => Coenzyme A + Phosphatidate-Ld-Sm-Pool  (cytosol)
   Genes: Abhd5 or Agpat4 or Mboat2 or Agpat5 or Agpat3 or Agpat2 or Mboat1 or Lclat1 or Agpat1

162. Phosphatidate Phosphatase
   Water + Phosphatidate-Ld-Sm-Pool => Orthophosphate + 1,2-Diacylglycerol-Ld-Sm-Pool  (cytosol)
   Genes: Plpp1 or Lpin2 or Plppr2 or Plppr4 or Plppr3 or Lpin3 or Lpin1 or Plpp2 or Plpp5 or Plpp3 or Plpp4

163. Triacylglycerol Lipase
   Water + 1,2-Diacylglycerol-Ld-Sm-Pool => Fatty-Acid-Ld-Sm-Pool + 1-Acylglycerol-Ld-Sm-Pool  (cytosol)
   Genes: Lipe or Pnpla3 or Lipg or Aadac or Dagla or Daglb or Pnliprp2 or Lipc or Cel or Pnlip or Pnpla2 or Lipf or Pnliprp1

164. Acylglycerol Kinase
   Adenosine Triphosphate + 1-Acylglycerol-Ld-Sm-Pool => Adenosine Diphosphate + Proton + 1-Acylglycerol-3P-Ld-Sm-Pool  (cytosol)
   Genes: Agk